SRR9220216.asm1 (Gibbons-Lab/2021_microbiome_course_data): NAD Metabolism
Organism: an organism or community that the file does not name
6 reactions and 7 genes.
The model file names no subsystems; reactions are grouped by the subsystem or pathway that their identifiers have in BiGG, VMH, KEGG or MetaCyc, so a group may be only a fragment of its pathway.

- Deamino-NAD+ + H2O → AMP + 2 H+ + Nicotinate D-ribonucleotide in the cytosol. Deamino-NAD+ nucleotidohydrolase (EC 3.6.1.22, 3.6.1.9), encoded by k141_170_17.
- H2O + Nicotinate D-ribonucleotide → Nicotinate D-ribonucleoside + Phosphate in the cytosol. 5'-nucleotidase (EC 3.1.3.-, 3.1.3.5), encoded by k141_223_3 or k141_71_90 or k141_9_46.
- ATP + Deamino-NAD+ + L-Glutamine + H2O → AMP + L-Glutamate + H+ + NAD+ + Diphosphate in the cytosol. Nicotinate-mononucleotide adenylyltransferase (EC 6.3.5.1), encoded by k141_119_48.
- H2O + NMN → Phosphate + N Ribosylnicotinamide in the cytosol. Nicotinamide ribonucleotide phosphohydrolase (EC 3.1.3.-, 3.1.3.5), encoded by k141_223_3 or k141_71_90 or k141_9_46.
- Phosphate + N Ribosylnicotinamide ⇌ H+ + Nicotinamide + Alpha-D-Ribose 1-phosphate in the cytosol. Purine nucleoside phosphorylase (EC 2.4.2.1), encoded by k141_153_28 or k141_259_4.
- H+ + Nicotinate + Alpha-D-Ribose 1-phosphate → Nicotinate D-ribonucleoside + Phosphate in the cytosol. Nucleotide phosphatase (EC 2.4.2.1), encoded by k141_259_4.

Genes: k141_170_17, k141_119_48, k141_223_3, k141_71_90, k141_9_46, k141_259_4, k141_153_28